Geraniol degradation in Bacillus cereus E33L
Subsystem of AGORA2 Bacillus cereus E33L, a genome-scale metabolic model of Bacillus cereus E33L, version 2.01. It holds 3 reactions and 11 genes.

1. geranyl-diphosphate diphosphate-lyase [(3R)-linalool-forming]
   Geranyl diphosphate + H2O <=> (3R)-Linalool + Diphosphate  (cytosol)
   Genes: WP_000684755.1 or BF28_RS23130

2. geranial:NAD+ oxidoreductase
   H2O + NAD+ + trans-Citral <=> Geranic acid + 2 H+ + NADH  (cytosol)
   Genes: BF28_RS12035 or WP_001290625.1 or BF28_RS19120 or WP_000414848.1

3. 3-hydroxy-5-methylhex-4-enoyl-CoA:NAD+ oxidoreductase
   3-Hydroxy-5-methylhex-4-enoyl-CoA + NAD+ <=> 5-Methyl-3-oxo-4-hexenoyl-CoA + H+ + NADH  (cytosol)
   Genes: BF28_RS02230 or BF28_RS02235 or WP_000486373.1 or WP_049770108.1 or BF28_RS05790